filtered-Reactions.tbl (DriesClose/Validation-PaRMMoSaHN): L-valine degradation III (oxidative Stickland reaction)
Organism: an organism or community that the file does not name
4 reactions and 3 genes.

1. L-Leucine:2-oxoglutarate aminotransferase (rxn00806_c0), EC 2.6.1.42
   2-Oxoglutarate + L-Leucine <=> L-Glutamate + 4MOP  (cytosol)
   Genes: BPNJPA_04765

2. L-Valine:2-oxoglutarate aminotransferase (rxn00903_c0), EC 2.6.1.42
   2-Oxoglutarate + L-Valine <=> L-Glutamate + 3-Methyl-2-oxobutanoate  (cytosol)
   Genes: BPNJPA_04765

3. L-Isoleucine:2-oxoglutarate aminotransferase (rxn01575_c0), EC 2.6.1.42
   2-Oxoglutarate + L-Isoleucine <=> L-Glutamate + 3MOP  (cytosol)
   Genes: BPNJPA_04765

4. 2-oxobutanoate:ferredoxin 2-oxidoreductase (CoA-propionylating) (rxn05940_c0), EC 1.2.7.1, 1.2.7.2
   CoA + 2-Oxobutyrate + 2 Oxidizedferredoxin => CO2 + H+ + Propionyl-CoA + 2 Reducedferredoxin  (cytosol)
   Genes: BPNJPA_01530 or BPNJPA_04975